One subsystem of 2807624.3 (emmamglass/PATHGENN), a genome-scale metabolic model of Staphylococcus sp. SM9054: 17 reactions and 15 genes.
The model file names no subsystems; reactions are grouped by the subsystem or pathway that their identifiers have in BiGG, VMH, KEGG or MetaCyc, so a group may be only a fragment of its pathway.
Gene identifiers with a prefix, such as suz:MS7_0556, appear to be sequence matches in KEGG and can belong to other species.

- H2O + GTP => Formamidopyrimidine nucleoside triphosphate + H+ in the cytosol. Gtp 8,9-Hydrolase (EC 3.5.4.16), encoded by suz:MS7_0556 or gsa:FOC50_08435.
- H2O + Formamidopyrimidine nucleoside triphosphate <=> 2,5-Diaminopyrimidine nucleoside triphosphate + Formate + H+ in the cytosol. Formamidopyrimidine Nucleoside Triphosphate Amidohydrolase (EC 3.5.4.16), encoded by suz:MS7_0556 or gsa:FOC50_08435.
- 2,5-Diaminopyrimidine nucleoside triphosphate <=> 2,5-Diamino-6-(5'-triphosphoryl-3',4'-trihydroxy-2'-oxopentyl)- amino-4-oxopyrimidine in the cytosol. 2,5-Diaminopyrimidine Nucleoside Triphosphate Mutase (EC 3.5.4.16), encoded by suz:MS7_0556 or gsa:FOC50_08435.
- 2,5-Diamino-6-(5'-triphosphoryl-3',4'-trihydroxy-2'-oxopentyl)- amino-4-oxopyrimidine => H2O + 7,8-Dihydroneopterin 3'-triphosphate in the cytosol. 2-Amino-4-Hydroxy-6-(Erythro-1,2,3-Trihydroxypropyl) Dihydropteridine Triphosphate Hydrolase (EC 3.5.4.16), encoded by suz:MS7_0556 or gsa:FOC50_08435.
- 7,8-Dihydroneopterin 3'-triphosphate + 3 H2O => 3 Phosphate + 2 H+ + Dihydroneopterin in the cytosol. 2-Amino-4-Hydroxy-6-(Erythro-1,2,3-Trihydroxypropyl) Dihydropteridine Triphosphate Phosphohydrolase (Alkaline Optimum) (EC 3.1.3.1), encoded by llm:llmg_1854 or suz:MS7_2632.
- Dihydroneopterin <=> Glycolaldehyde + 6-hydroxymethyl dihydropterin in the cytosol. Dihydroneopterin Aldolase (EC 4.1.2.25), encoded by sau:SA0473.
- 6-hydroxymethyl dihydropterin + ATP <=> 2-Amino-4-hydroxy-6-hydroxymethyl-7-8-dihydropteridinediphosphate + AMP + 2 H+ in the cytosol. 2-amino-4-hydroxy-6-hydroxymethyldihydropteridine diphosphokinase (EC 2.7.6.3), encoded by sam:MW0471.
- ABEE + 2-Amino-4-hydroxy-6-hydroxymethyl-7-8-dihydropteridinediphosphate => PPi + Dihydropteroate in the cytosol. (2-amino-4-hydroxy-7,8-dihydropteridin-6-yl)methyl-diphosphate:4-aminobenzoate 2-amino-4-hydroxydihydropteridine-6-methenyltransferase (EC 2.5.1.15), encoded by suz:MS7_0491.
- L-Glutamate + Dihydropteroate + ATP => Dihydrofolate + ADP + Phosphate + H+ in the cytosol. 7,8-dihydrofolate synthetase (EC 6.3.2.12, 6.3.2.17), encoded by sau:SA1487.
- ABEE + 6-hydroxymethyl dihydropterin <=> H2O + Dihydropteroate in the cytosol. 2-Amino-4-hydroxy-6-hydroxymethyl-7,8-dihydropteridine:4- (EC 2.5.1.15), encoded by suz:MS7_0491.
- H2O + 7,8-Dihydroneopterin 3'-triphosphate => Dihydroneopterin phosphate + PPi + H+ in the cytosol. Dihydroneopterin triphosphate pyrophosphatase (EC 3.6.1.-, 3.6.1.67), encoded by hpaz:K756_02040.
- 7,8-Dihydroneopterin 3'-triphosphate <=> Triphosphate + 6-Pyruvoyltetrahydropterin in the cytosol. 2-Amino-4-Hydroxy-6-(Erythro-1,2,3-Trihydroxypropyl) Dihydropteridine Triphosphate Lyase (EC 4.2.3.12), encoded by sau:SA0666.
- H2O + 7,8-Dihydroneopterin 3'-triphosphate <=> 2-amino-4-oxo-3,4,5,6,7,8-hexahydropteridine-6-carboxylate + H+ + Acetaldehyde + Triphosphate in the cytosol. 7,8-Dihydroneopterin 3'-Triphosphate Acetaldehyde-Lyase (6-Carboxy-5,6,7,8-Tetrahydropterin And Triphosphate-Forming) (EC 4.1.2.50), encoded by sau:SA0666.
- L-Glutamine + Chorismate <=> L-Glutamate + ADC in the cytosol. Aminodeoxychorismate Synthase (EC 2.6.1.85), encoded by sam:MW0675 or sam:MW0676.
- ADC => ABEE + Pyruvate + H+ in the cytosol. Aminodeoxychorismate Lyase (EC 4.1.3.38), encoded by suz:MS7_0766.
- 2-amino-4-oxo-4,7-dihydro-3H-pyrrolo[2,3-d]pyrimidine-5-carboxylate + ATP + NH3 => 7-Cyano-7-deazaguanine + H2O + ADP + Phosphate + H+ in the cytosol. 7-carboxy-7-carbaguanine:ammonia ligase (ADP-forming) (EC 6.3.4.20), encoded by sau:SA0667.
- H2O + GTP => 8-amino-2,12,12-trihydroxy-4,4a,5a,6,9,10,11,11a,12,12a-decahydro-[1,3,2]dioxaphosphinino[4',5':5,6]pyrano[3,2-g]pteridine 2-oxide + PPi + H+ in the cytosol. Molybdenum Cofactor Biosynthesis Protein 1 (EC 4.1.99.18), encoded by sau:SA2063.

Genes: sau:SA1487, suz:MS7_0766, sam:MW0471, sau:SA0473, llm:llmg_1854, suz:MS7_2632, hpaz:K756_02040, suz:MS7_0556, gsa:FOC50_08435, sam:MW0675, sam:MW0676, suz:MS7_0491, sau:SA0667, sau:SA0666, sau:SA2063

Subsystem: Folate biosynthesis